Fructose and mannose metabolism in Staphylococcus epidermidis NIHLM067
Subsystem of AGORA2 Staphylococcus epidermidis NIHLM067, a genome-scale metabolic model of Staphylococcus epidermidis NIHLM067, version 2.01. It holds 14 reactions and 25 genes.

- ATP + Erythritol ⇌ ADP + D-Erythritol 4-phosphate in the cytosol. ATP:erythritol 4-phosphotransferase, encoded by HMPREF9991_RS06825 or WP_002439580.1.
- D-Fructose 1-phosphate ⇌ Dihydroxyacetone phosphate + D-Glyceraldehyde in the cytosol. D-Fructose 1-Phosphate D-Glyceraldehyde-3-Phosphate-Lyase (EC 4.1.2.13), encoded by HMPREF9991_RS02225. Rhea 30854; KEGG R02568; MetaNetX MNXR99460.
- ATP + D-Glyceraldehyde → ADP + Glyceraldehyde 3-phosphate + H+ in the cytosol. Triokinase (EC 2.7.1.28), encoded by HMPREF9991_RS09795 or WP_002470186.1 or HMPREF9991_RS04915 or WP_002456129.1. KEGG R01059; MetaNetX MNXR104940.
- ATP + L-fucose → ADP + L-Fucose 1-phosphate + H+ in the cytosol. Fucokinase (EC 2.7.1.52), encoded by HMPREF9991_RS10030 or pfkB. MetaNetX MNXR99595.
- ATP + D-Mannose → ADP + H+ + D-Mannose 6-phosphate in the cytosol. Hexokinase (D-Mannose:ATP) (EC 2.7.1.1, 2.7.1.7), no gene assigned. Rhea 11031; KEGG R01326; MetaNetX MNXR95795.
- D-Mannose 6-phosphate ⇌ D-Fructose 6-phosphate in the cytosol. Mannose-6-Phosphate Isomerase (EC 5.3.1.8), encoded by (manA or HMPREF9991_RS03165 or WP_001829908.1) or HMPREF9991_RS02130. KEGG R01819; MetaNetX MNXR101382.
- ADP + D-Fructose 6-phosphate ⇌ AMP + D-Fructose 1,6-bisphosphate + H+ in the cytosol. ADP:D-fructose-6-phosphate 1-phosphotransferase, encoded by HMPREF9991_RS00955 or rbsK.
- D-Fructose 6-phosphate + ITP(3-) ⇌ D-Fructose 1,6-bisphosphate + H+ + IDP(3-) in the cytosol. ITP:D-fructose-6-phosphate 1-phosphotransferase, encoded by HMPREF9991_RS09095 or EQW00_RS11005 or HMPREF9991_RS09090.
- D-Fructose 6-phosphate + UTP → D-Fructose 1,6-bisphosphate + H+ + UDP in the cytosol. UTP:D-Fructose-6-Phosphate 1-Phosphotransferase, encoded by HMPREF9991_RS09090 or EQW00_RS11005 or HMPREF9991_RS09095. MetaNetX MNXR105312.
- D-Mannose 1-phosphate ⇌ D-Mannose 6-phosphate in the cytosol. Phosphomannomutase (EC 5.4.2.8), encoded by HMPREF9991_RS05115. Rhea 11143; KEGG R01818; MetaNetX MNXR101729.
- H2O + NAD+ + Salicylaldehyde ⇌ 2 H+ + NADH + Salicylic acid, o-Hydroxybenzoic acid in the cytosol. salicylaldehyde:NAD+ oxidoreductase, encoded by EQW00_RS07295 or HMPREF9991_RS08015.
- D-glucose ⇌ D-Fructose in the cytosol. xylose isomerase (EC 5.3.1.5), encoded by HMPREF9991_RS09160 or WP_002495358.1. MetaNetX MNXR93649.
- ATP + D-Fructose → ADP + D-Fructose 6-phosphate + H+ in the cytosol. Hexokinase (D-Fructose:ATP) (EC 2.7.1.1, 2.7.1.4), encoded by WP_002468351.1 or HMPREF9991_RS03595. KEGG R00867; MetaNetX MNXR100614.
- D-Tagatose 6-phosphate + UTP ⇌ H+ + D-Tagatose 1,6-biphosphate + UDP in the cytosol. UTP:D-Tagatose 6-phosphate 1-phosphotransferase, encoded by EQW00_RS11005 or HMPREF9991_RS09095 or HMPREF9991_RS09090.